Path2Models BMID000000142364: genome-scale metabolic model of Helicobacter pylori SNT49
Generated automatically from KEGG and MetaCyc with the SuBliMinaL Toolbox for the Path2Models project (PMID 24180668). The file also holds 694 placeholder transport steps without genes, one for each metabolite, which are not listed.

The model has 602 reactions, 1330 metabolites and 327 genes. Metabolites by compartment: intracellular 649, extracellular 648, biomass 33.
The model assigns no subsystems; reactions are grouped by the KEGG pathway of their KEGG reaction, so a group may be only a fragment of its pathway. Arrows are two-way because the pipeline did not curate directions.

Subsystems (reactions, genes):
- Purine metabolism: 58, 35
- Fatty acid biosynthesis: 42, 10
- Pyrimidine metabolism: 38, 33
- Glycolysis / Gluconeogenesis: 29, 22
- Arginine and proline metabolism: 29, 15
- Phenylalanine, tyrosine and tryptophan biosynthesis: 27, 17
- Amino sugar and nucleotide sugar metabolism: 26, 21
- Aminoacyl-tRNA biosynthesis: 23, 26
- Alanine, aspartate and glutamate metabolism: 22, 14
- Cysteine and methionine metabolism: 21, 16
- Lipopolysaccharide biosynthesis: 20, 17
- Glycerophospholipid metabolism: 19, 12
- Folate biosynthesis: 19, 13
- Pentose phosphate pathway: 18, 14
- Citrate cycle (TCA cycle): 18, 15
- Pyruvate metabolism: 17, 21
- Methane metabolism: 16, 15
- Terpenoid backbone biosynthesis: 16, 11
- Pantothenate and CoA biosynthesis: 16, 10
- Biotin metabolism: 16, 10
- Glycine, serine and threonine metabolism: 15, 13
- Glyoxylate and dicarboxylate metabolism: 15, 11
- Carbon fixation pathways in prokaryotes: 14, 23
- Carbon fixation in photosynthetic organisms: 13, 11
- Lysine biosynthesis: 13, 11
- Peptidoglycan biosynthesis: 13, 9
- Fructose and mannose metabolism: 12, 8
- Reactions with no subsystem: 12, 21
- Nicotinate and nicotinamide metabolism: 12, 7
- Porphyrin and chlorophyll metabolism: 12, 13
- Valine, leucine and isoleucine biosynthesis: 11, 2
- Glutathione metabolism: 10, 5
- Nitrogen metabolism: 10, 8
- Thiamine metabolism: 10, 7
- Valine, leucine and isoleucine degradation: 9, 12
- Ubiquinone and other terpenoid-quinone biosynthesis: 9, 5
- One carbon pool by folate: 9, 5
- Riboflavin metabolism: 9, 6
- Propanoate metabolism: 6, 11
- Cyanoamino acid metabolism: 6, 4
- D-Glutamine and D-glutamate metabolism: 6, 6
- Phenylalanine metabolism: 6, 3
- Starch and sucrose metabolism: 5, 4
- Galactose metabolism: 5, 4
- Butanoate metabolism: 5, 10
- Biosynthesis of unsaturated fatty acids: 5, 4
- Selenocompound metabolism: 5, 5
- Glycerolipid metabolism: 4, 4
- Ether lipid metabolism: 4, 1
- Tryptophan metabolism: 3, 4
- Taurine and hypotaurine metabolism: 3, 4
- Glucosinolate biosynthesis: 3, 1
- beta-Alanine metabolism: 3, 3
- Tyrosine metabolism: 3, 1
- Vitamin B6 metabolism: 3, 3
- Pentose and glucuronate interconversions: 2, 2
- Fatty acid degradation: 2, 1
- Synthesis and degradation of ketone bodies: 2, 3
- Benzoate degradation: 2, 2
- Sulfur metabolism: 2, 2
- Tropane, piperidine and pyridine alkaloid biosynthesis: 2, 1
- Styrene degradation: 2, 1
- Novobiocin biosynthesis: 2, 2
- Isoquinoline alkaloid biosynthesis: 2, 1
- D-Alanine metabolism: 2, 2
- Streptomycin biosynthesis: 2, 2
- Arachidonic acid metabolism: 2, 2
- alpha-Linolenic acid metabolism: 2, 1
- Inositol phosphate metabolism: 1, 1
- Fatty acid elongation: 1, 1
- Lysine degradation: 1, 1
- Atrazine degradation: 1, 2
- Dioxin degradation: 1, 1
- Benzoxazinoid biosynthesis: 1, 1
- Butirosin and neomycin biosynthesis: 1, 1
- Tetracycline biosynthesis: 1, 4
- Aflatoxin biosynthesis: 1, 4
- Linoleic acid metabolism: 1, 1
- Zeatin biosynthesis: 1, 1
- Xylene degradation: 1, 1
- Biosynthesis of ansamycins: 1, 1
- Phosphonate and phosphinate metabolism: 1, 1
- Aminobenzoate degradation: 1, 1
- Nitrotoluene degradation: 1, 4

Biomass reaction BIOMASS_REACTION: glycine + L-tyrosine zwitterion + L-aspartate(1-) + L-lysinium(1+) + L-threonine zwitterion + L-isoleucine zwitterion + L-leucine zwitterion + L-valine zwitterion + L-argininium(1+) + L-asparagine zwitterion + glutamate(1-) + L-glutamine zwitterion + L-proline + L-histidine zwitterion + L-alanine zwitterion + L-serine + L-cysteine zwitterion + L-methionine zwitterion + L-phenylalanine + L-tryptophan zwitterion + AMP + GMP(3-) + CMP + UMP(2-) + dAMP + dGMP(2-) + dCMP(2-) + dTMP + glycogen + ATP => ADP + phosphate + biomass